KBase model GCF_000012665.1: Purine metabolism
Organism: Oleidesulfovibrio alaskensis G20
49 reactions and 30 genes.
The model file names no subsystems; reactions are grouped by the subsystem or pathway that their identifiers have in BiGG, VMH, KEGG or MetaCyc, so a group may be only a fragment of its pathway.

1. guanosine-3',5'-bis(diphosphate) 3'-diphosphohydrolase, EC 3.1.7.2
   H2O + Guanosine 3',5'-bis(diphosphate) -> PPi + GDP  (cytosol)
   Genes: DDE_RS07110
   KEGG R00336

2. ATP:AMP phosphotransferase, EC 2.7.4.3
   ATP + AMP + H+ <-> 2 ADP  (cytosol)
   Genes: DDE_RS09310
   KEGG R00127

3. 1-(5-Phospho-D-ribosyl)-5-amino-4-imidazolecarboxylate carboxy-lyase, EC 4.1.1.21
   H+ + 5'-Phosphoribosyl-4-carboxy-5-aminoimidazole -> CO2 + AIR  (cytosol)
   Genes: DDE_RS15865 or DDE_RS15865
   KEGG R04209

4. 2-(Formamido)-N1-(5-phosphoribosyl)acetamidine cyclo-ligase (ADP-forming), EC 6.3.3.1
   ATP + 5'-Phosphoribosylformylglycinamidine <-> ADP + Phosphate + H+ + AIR  (cytosol)
   Genes: DDE_RS07605
   KEGG R04208

5. 2'-Deoxyguanosine 5'-monophosphate phosphohydrolase, EC 3.1.3.5
   H2O + dGMP -> Phosphate + Deoxyguanosine  (cytosol)
   Genes: DDE_RS03535
   KEGG R01968

6. Deoxyguanosine:orthophosphate ribosyltransferase, EC 2.4.2.1, 2.4.2.4
   Phosphate + Deoxyguanosine <-> Guanine + deoxyribose-1-phosphate  (cytosol)
   Genes: DDE_RS06950 and DDE_RS16825
   KEGG R01969

7. guanosine:phosphate alpha-D-ribosyltransferase, EC 2.4.2.1, 2.4.2.15
   Phosphate + Guanosine <-> Guanine + Ribose 1-phosphate  (cytosol)
   Genes: DDE_RS06950 and DDE_RS16825
   KEGG R02147

8. GMP:diphosphate 5-phospho-alpha-D-ribosyltransferase, EC 2.4.2.22, 2.4.2.7, 2.4.2.8
   PRPP + Guanine -> PPi + H+ + GMP  (cytosol)
   Genes: DDE_RS09720 or DDE_RS06805
   KEGG R01229

9. Guanosine 5'-monophosphate phosphohydrolase, EC 3.1.3.5
   H2O + GMP -> Phosphate + Guanosine  (cytosol)
   Genes: DDE_RS03535
   KEGG R01227

10. ATP:GMP phosphotransferase, EC 2.7.4.8
   ATP + H+ + GMP <-> ADP + GDP  (cytosol)
   Genes: DDE_RS12530 and DDE_RS15315
   KEGG R00332

11. inosine:phosphate alpha-D-ribosyltransferase, EC 2.4.2.1, 2.4.2.15
   Phosphate + Inosine <-> HYXN + Ribose 1-phosphate  (cytosol)
   Genes: DDE_RS06950 and DDE_RS16825
   KEGG R01863

12. IMP:diphosphate phospho-D-ribosyltransferase, EC 2.4.2.8
   PRPP + HYXN -> PPi + H+ + IMP  (cytosol)
   Genes: DDE_RS09720
   KEGG R01132

13. IMP:L-aspartate ligase (GDP-forming), EC 6.3.4.4
   GTP + L-Aspartate + IMP -> Phosphate + GDP + 2 H+ + Adenylosuccinate  (cytosol)
   Genes: DDE_RS00725
   KEGG R01135

14. N6-(1,2-dicarboxyethyl)AMP AMP-lyase (fumarate-forming), EC 4.3.2.2
   Adenylosuccinate <-> AMP + Fumarate  (cytosol)
   Genes: DDE_RS13810
   KEGG R01083

15. 1-(5'-Phosphoribosyl)-5-amino-4-(N-succinocarboxamide)-imidazole AMP-lyase, EC 4.3.2.2
   SAICAR <-> H+ + Fumarate + AICAR  (cytosol)
   Genes: DDE_RS13810
   KEGG R04559

16. 10-Formyltetrahydrofolate:5'-phosphoribosyl-5-amino-4-imidazolecarboxamide formyltransferase, EC 2.1.2.3
   10-Formyltetrahydrofolate + AICAR <-> Tetrahydrofolate + FAICAR  (cytosol)
   Genes: DDE_RS01655 and DDE_RS00710
   KEGG R04560

17. 10-Formyltetrahydrofolate:5'-phosphoribosylglycinamide formyltransferase, EC 2.1.2.2
   10-Formyltetrahydrofolate + GAR <-> H+ + Tetrahydrofolate + N-Formyl-GAR  (cytosol)
   Genes: DDE_RS13015
   KEGG R04325

18. 5'-Phosphoribosylformylglycinamide:L-glutamine amido-ligase (ADP-forming), EC 6.3.5.3
   H2O + ATP + L-Glutamine + N-Formyl-GAR -> ADP + Phosphate + L-Glutamate + H+ + 5'-Phosphoribosylformylglycinamidine  (cytosol)
   Genes: DDE_RS08010 and DDE_RS14655
   KEGG R04463

19. IMP 1,2-hydrolase (decyclizing), EC 2.1.2.3, 3.5.4.10
   H2O + IMP <-> FAICAR  (cytosol)
   Genes: DDE_RS01655 and DDE_RS00710
   KEGG R01127

20. Inosine 5'-monophosphate phosphohydrolase, EC 3.1.3.5, 3.1.3.99
   H2O + IMP -> Phosphate + Inosine  (cytosol)
   Genes: DDE_RS03535
   KEGG R01126

21. IMP:NAD+ oxidoreductase, EC 1.1.1.205
   H2O + NAD + IMP <-> NADH + H+ + XMP  (cytosol)
   Genes: DDE_RS06645
   KEGG R01130

22. Xanthosine 5'-phosphate phosphohydrolase, EC 3.1.3.5
   H2O + XMP -> Phosphate + Xanthosine  (cytosol)
   Genes: DDE_RS03535
   KEGG R02719

23. Xanthosine:orthophosphate ribosyltransferase, EC 2.4.2.-, 2.4.2.1
   Phosphate + Xanthosine <-> XAN + Ribose 1-phosphate  (cytosol)
   Genes: DDE_RS06950 and DDE_RS16825
   KEGG R02297

24. hypoxanthine:NAD+ oxidoreductase, EC 1.17.1.4
   H2O + NAD + HYXN <-> NADH + H+ + XAN  (cytosol)
   Genes: DDE_RS16230 or DDE_RS16230
   KEGG R01768

25. xanthine:NAD+ oxidoreductase, EC 1.1.1.204, 1.17.1.4
   H2O + NAD + XAN -> NADH + H+ + Urate  (cytosol)
   Genes: DDE_RS16230
   KEGG R02103

26. XMP:pyrophosphate phosphoribosyltransferase, EC 2.4.2.22, 2.4.2.8
   PRPP + XAN -> PPi + H+ + XMP  (cytosol)
   Genes: DDE_RS09720 or DDE_RS06805
   KEGG R02142

27. Xanthosine-5'-phosphate:L-glutamine amido-ligase (AMP-forming), EC 6.3.5.2
   H2O + ATP + L-Glutamine + XMP -> PPi + AMP + L-Glutamate + 3 H+ + GMP  (cytosol)
   KEGG R01231

28. Adenosine:phosphate alpha-D-ribosyltransferase, EC 2.4.2.1
   Phosphate + Adenosine <-> Adenine + Ribose 1-phosphate  (cytosol)
   Genes: DDE_RS06950 and DDE_RS16825
   KEGG R01561

29. Adenine aminohydrolase, EC 3.5.4.2
   H2O + H+ + Adenine -> NH3 + HYXN  (cytosol)
   Genes: DDE_RS00550
   KEGG R01244

30. Deoxyinosine:orthophosphate ribosyltransferase, EC 2.4.2.1, 2.4.2.4
   Phosphate + Deoxyinosine <-> HYXN + deoxyribose-1-phosphate  (cytosol)
   Genes: DDE_RS06950 and DDE_RS16825
   KEGG R02748

31. Deoxyadenosine:orthophosphate ribosyltransferase, EC 2.4.2.1
   Phosphate + Deoxyadenosine <-> Adenine + deoxyribose-1-phosphate  (cytosol)
   Genes: DDE_RS06950 and DDE_RS16825
   KEGG R02557

32. 2'-Deoxyguanosine 5'-triphosphate:oxydized-thioredoxin 2'-oxidoreductase, EC 1.17.4.2
   GTP + trdrd -> H2O + dGTP + trdox  (cytosol)
   Genes: DDE_RS01190 and DDE_RS13840
   KEGG R02020

33. ATP:dGDP phosphotransferase, EC 2.7.4.6
   ATP + dGDP <-> ADP + dGTP  (cytosol)
   Genes: DDE_RS06495
   KEGG R01857

34. rxn04457
   5-Hydroxy-2-oxo-4-ureido-2,5-dihydro-1H-imidazole-5-carboxylate -> CO2 + (R)-Allantoin  (cytosol)
   KEGG R06605

35. 5-phosphoribosylamine:diphosphate phospho-alpha-D-ribosyltransferase (glutamate-amidating), EC 2.4.2.14
   H2O + L-Glutamine + PRPP -> PPi + L-Glutamate + H+ + 5-Phosphoribosylamine  (cytosol)
   Genes: DDE_RS01450
   KEGG R01072

36. 5-Phospho-D-ribosylamine:glycine ligase (ADP-forming), EC 6.3.4.13
   ATP + Glycine + 5-Phosphoribosylamine -> ADP + Phosphate + H+ + GAR  (cytosol)
   Genes: DDE_RS15860
   KEGG R04144

37. ATP:GDP phosphotransferase, EC 2.7.4.6
   ATP + GDP <-> ADP + GTP  (cytosol)
   Genes: DDE_RS06495
   KEGG R00330

38. Adenosine 5'-monophosphate phosphohydrolase, EC 3.1.3.5
   H2O + AMP -> Phosphate + Adenosine  (cytosol)
   Genes: DDE_RS03535
   KEGG R00183

39. ATP:(d)GMP phosphotransferase, EC 2.7.4.12, 2.7.4.8
   ATP + H+ + dGMP <-> ADP + dGDP  (cytosol)
   Genes: DDE_RS12530 and DDE_RS15315
   KEGG R02090

40. 1-(5-Phosphoribosyl)-5-amino-4-carboxyimidazole:L-aspartate ligase (ADP-forming), EC 6.3.2.6
   ATP + L-Aspartate + 5'-Phosphoribosyl-4-carboxy-5-aminoimidazole -> ADP + Phosphate + H+ + SAICAR  (cytosol)
   Genes: DDE_RS04560
   KEGG R04591

41. ATP:IDP phosphotransferase, EC 2.7.4.6
   ATP + IDP <-> ADP + ITP  (cytosol)
   Genes: DDE_RS06495
   KEGG R00722

42. ADPribose ribophosphohydrolase, EC 3.6.1.-, 3.6.1.13, 3.6.1.21
   H2O + ADPribose -> AMP + 2 H+ + ribose-5-phosphate  (cytosol)
   Genes: DDE_RS10530
   KEGG R01054_C00117xC03736

43. ATP:sulfate adenylyltransferase, EC 2.7.7.4
   ATP + Sulfate <-> PPi + APS  (cytosol)
   Genes: DDE_RS08150
   KEGG R00529

44. ATP:GTP 3'-diphosphotransferase, EC 2.7.6.5
   ATP + GTP <-> AMP + 2 H+ + Guanosine 5'-triphosphate,3'-diphosphate  (cytosol)
   Genes: DDE_RS07110
   KEGG R00429

45. ATP diphosphate-lyase (cyclizing; 3',5'-cyclic-AMP-forming), EC 4.6.1.1
   ATP -> PPi + H+ + cAMP  (cytosol)
   Genes: DDE_RS09670 or DDE_RS09670
   KEGG R00089

46. ATP:dAMP phosphotransferase, EC 2.7.4.11, 2.7.4.3
   ATP + H+ + dAMP <-> ADP + dADP  (cytosol)
   Genes: DDE_RS09310
   KEGG R01547

47. ATP:dADP phosphotransferase, EC 2.7.4.6
   ATP + dADP <-> ADP + dATP  (cytosol)
   Genes: DDE_RS06495
   KEGG R01137

48. 2'-Deoxyadenosine 5'-monophosphate phosphohydrolase, EC 3.1.3.5
   H2O + dAMP -> Phosphate + Deoxyadenosine  (cytosol)
   Genes: DDE_RS03535
   KEGG R02088

49. 2'-Deoxyadenosine 5'-triphosphate:oxydized-thioredoxin 2'-oxidoreductase, EC 1.17.4.2
   ATP + trdrd -> H2O + dATP + trdox  (cytosol)
   Genes: DDE_RS01190 and DDE_RS13840
   KEGG R02014

Genes: DDE_RS09720, DDE_RS06950, DDE_RS16825, DDE_RS13810, DDE_RS16230, DDE_RS07110, DDE_RS09310, DDE_RS00550, DDE_RS03535, DDE_RS15865, DDE_RS01190, DDE_RS13840, DDE_RS01450, DDE_RS06495, DDE_RS00725, DDE_RS12530, DDE_RS15315, DDE_RS06805, DDE_RS04560, DDE_RS01655, DDE_RS00710, DDE_RS10530, DDE_RS15860, DDE_RS08150, DDE_RS09670, DDE_RS07605, DDE_RS06645, DDE_RS08010, DDE_RS14655, DDE_RS13015